Pathway: Metabolic pathways - Nocardioides bizhenqiangii (part 5 of 7)
KEGG pathway nbi01100
Organism: Nocardioides bizhenqiangii (Prokaryotes > Bacteria > Actinomycetota > Nocardioides)
Derived from the reference map by orthology, which does not show that the pathway is active here.
Only part of this genome's gene assignments is listed here.

Further reactions:
  L-Tryptophan <=> Tryptamine. L-Tryptophan <=> Tryptamine + CO2 (R00685, EC 4.1.1.105, 4.1.1.28). Catalysed by aromatic-L-amino-acid/L-tryptophan decarboxylase: SHK19_14135.
  2-trans,6-trans-Farnesal <=> Farnesoic acid. 2-trans,6-trans-Farnesal + NAD+ + H2O <=> Farnesoic acid + NADH + H+ (R08146, EC 1.2.1.3). Catalysed by aldehyde dehydrogenase (NAD+): SHK19_09525, SHK19_12755, SHK19_15115, SHK19_16665, SHK19_17320.
  (S)-Malate <=> Glyoxylate. (S)-Malate + CoA <=> Acetyl-CoA + H2O + Glyoxylate (R00472, EC 2.3.3.9). Catalysed by malate synthase: SHK19_04480.
  L-Threonine <=> 2-Oxobutanoate. L-Threonine <=> 2-Oxobutanoate + Ammonia (R00996, EC 4.3.1.19). Catalysed by threonine dehydratase: ilvA, SHK19_16195.
  S-Adenosyl-L-homocysteine <=> S-Ribosyl-L-homocysteine. S-Adenosyl-L-homocysteine + H2O <=> S-Ribosyl-L-homocysteine + Adenine (R00194, EC 3.2.2.9). Catalysed by adenosylhomocysteine nucleosidase: SHK19_11610.
  L-Serine <=> O-Acetyl-L-serine. L-Serine + Acetyl-CoA <=> O-Acetyl-L-serine + CoA (R00586, EC 2.3.1.30). Catalysed by serine O-acetyltransferase: SHK19_18760.
  L-Tyrosine <=> Tyramine. L-Tyrosine <=> Tyramine + CO2 (R00736, EC 4.1.1.28). Catalysed by aromatic-L-amino-acid/L-tryptophan decarboxylase: SHK19_14135.
  6-Amino-6-deoxyfutalosine <=> Futalosine. 6-Amino-6-deoxyfutalosine + H2O <=> Futalosine + Ammonia (R10695, EC 3.5.4.40). Catalysed by aminodeoxyfutalosine deaminase: SHK19_05835.
  Very-long-chain acyl-CoA <=> Very-long-chain alpha-carboxyacyl-CoA. ATP + Very-long-chain acyl-CoA + HCO3- <=> ADP + Orthophosphate + Very-long-chain alpha-carboxyacyl-CoA (R13256, EC 6.4.1.-). Catalysed by acetyl-CoA/propionyl-CoA/long-chain acyl-CoA carboxylase, biotin carboxylase, biotin carboxyl carrier protein: SHK19_16350; propionyl-CoA/long-chain acyl-CoA carboxylase carboxyl transferase subunit: SHK19_16290.
  (2R)-O-Phospho-3-sulfolactate <=> (2R)-3-Sulfolactate. (2R)-O-Phospho-3-sulfolactate + H2O <=> (2R)-3-Sulfolactate + Orthophosphate (R05789, EC 3.1.3.71). Catalysed by 2-phosphosulfolactate phosphatase: SHK19_21180.
  (2R)-3-Sulfolactate <=> 3-Sulfopyruvate. (2R)-3-Sulfolactate + NAD+ <=> 3-Sulfopyruvate + NADH + H+ (R07136, EC 1.1.1.37). Catalysed by malate dehydrogenase: SHK19_17060.
  Propanoyl-CoA <=> Propenoyl-CoA. Propanoyl-CoA + Oxygen <=> Propenoyl-CoA + Hydrogen peroxide (R12356, EC 1.3.3.6). Catalysed by acyl-CoA oxidase: SHK19_01435.
  3-Oxopropanoate <=> Acetyl-CoA. 3-Oxopropanoate + CoA + NAD+ <=> Acetyl-CoA + CO2 + NADH + H+ (R00705, EC 1.2.1.18, 1.2.1.27). Catalysed by malonate-semialdehyde dehydrogenase (acetylating) / methylmalonate-semialdehyde dehydrogenase: SHK19_00430.
  3-Oxopropanoate <=> Acetyl-CoA. 3-Oxopropanoate + CoA + NADP+ <=> Acetyl-CoA + CO2 + NADPH + H+ (R00706, EC 1.2.1.18). Catalysed by malonate-semialdehyde dehydrogenase (acetylating) / methylmalonate-semialdehyde dehydrogenase: SHK19_00430.
  L-Ribulose 5-phosphate <=> D-Xylulose 5-phosphate (R05850, EC 5.1.3.4). Catalysed by L-ribulose-5-phosphate 4-epimerase: SHK19_20670.
  3-Aminopropanal <=> beta-Alanine. 3-Aminopropanal + NAD+ + H2O <=> beta-Alanine + NADH + H+ (R00904, EC 1.2.1.3). Catalysed by aldehyde dehydrogenase (NAD+): SHK19_09525, SHK19_12755, SHK19_15115, SHK19_16665, SHK19_17320.
  8-Amino-7-(carboxyamino)nonanoate <=> Dethiobiotin. 8-Amino-7-(carboxyamino)nonanoate + ATP <=> Dethiobiotin + ADP + Orthophosphate (R12934, EC 6.3.3.3). Catalysed by dethiobiotin synthetase: bioD.
  L-Histidine <=> Hercynine. L-Histidine + 3 S-Adenosyl-L-methionine + H+ <=> Hercynine + 3 S-Adenosyl-L-homocysteine (R01169, EC 2.1.1.44). Catalysed by L-histidine Nalpha-methyltransferase: egtD (SHK19_14980).
  GDP-mannose <=> GDP-4-dehydro-6-deoxy-D-mannose. GDP-mannose <=> GDP-4-dehydro-6-deoxy-D-mannose + H2O (R00888, EC 4.2.1.47). Catalysed by GDPmannose 4,6-dehydratase: gmd (SHK19_18770), SHK19_18780.
  1D-myo-Inositol 3-phosphate <=> myo-Inositol. 1D-myo-Inositol 3-phosphate + H2O <=> myo-Inositol + Orthophosphate (R01187, EC 3.1.3.25). Catalysed by myo-inositol-1(or 4)-monophosphatase: SHK19_04815, SHK19_13170, SHK19_17005.
  5-Hydroxy-L-tryptophan <=> Serotonin. 5-Hydroxy-L-tryptophan <=> Serotonin + CO2 (R02701, EC 4.1.1.28). Catalysed by aromatic-L-amino-acid/L-tryptophan decarboxylase: SHK19_14135.
  3,4-Dihydroxy-L-phenylalanine <=> Dopamine. 3,4-Dihydroxy-L-phenylalanine <=> Dopamine + CO2 (R02080, EC 4.1.1.28). Catalysed by aromatic-L-amino-acid/L-tryptophan decarboxylase: SHK19_14135.
  1-Acyl-sn-glycerol 3-phosphate <=> Phosphatidate. Phosphatidate + CoA <=> 1-Acyl-sn-glycerol 3-phosphate + Acyl-CoA (R02241, EC 2.3.1.51). Catalysed by 1-acyl-sn-glycerol-3-phosphate acyltransferase: SHK19_08650, SHK19_10870, SHK19_13880, SHK19_15845.
  1,2-Diacyl-sn-glycerol <=> Triacylglycerol. Triacylglycerol + CoA <=> 1,2-Diacyl-sn-glycerol + Acyl-CoA (R02251, EC 2.3.1.20). Catalysed by wax synthase / diacylglycerol O-acyltransferase: SHK19_03695, SHK19_06425, SHK19_12695, SHK19_19930.
  2,5-Dioxopentanoate <=> 2-Oxoglutarate. 2,5-Dioxopentanoate + NADP+ + H2O <=> 2-Oxoglutarate + NADPH + H+ (R00264, EC 1.2.1.3). Catalysed by aldehyde dehydrogenase (NAD+): SHK19_09525, SHK19_12755, SHK19_15115, SHK19_16665, SHK19_17320.
  Prephenate <=> 3-(4-Hydroxyphenyl)pyruvate. Prephenate + NAD+ <=> 3-(4-Hydroxyphenyl)pyruvate + CO2 + NADH + H+ (R01728, EC 1.3.1.12). Catalysed by prephenate dehydrogenase: SHK19_10860.
  Benzyl alcohol <=> Benzaldehyde. Benzyl alcohol + NAD+ <=> Benzaldehyde + NADH + H+ (R01763, EC 1.1.1.90). Catalysed by aryl-alcohol dehydrogenase: SHK19_14100.
  Phosphatidate <=> CDP-diacylglycerol. CTP + Phosphatidate <=> Diphosphate + CDP-diacylglycerol (R01799, EC 2.7.7.41). Catalysed by phosphatidate cytidylyltransferase: SHK19_07815.
  L-Ornithine <=> D-Ornithine (R00672, EC 5.1.1.10). Catalysed by amino-acid racemase: SHK19_18240.
  L-Arogenate <=> L-Phenylalanine. L-Arogenate <=> L-Phenylalanine + H2O + CO2 (R00691, EC 4.2.1.51). Catalysed by prephenate dehydratase: SHK19_20920.
  L-Glutamate 5-semialdehyde <=> L-Glutamate. L-Glutamate 5-semialdehyde + NADP+ + H2O <=> L-Glutamate + NADPH + H+ (R13148, EC 1.2.1.88). Catalysed by 1-pyrroline-5-carboxylate dehydrogenase: pruA (SHK19_06430).
  UDP-glucose <=> UDP-6-sulfoquinovose. UDP-glucose + Sulfite <=> UDP-6-sulfoquinovose + H2O (R05775, EC 3.13.1.1). Catalysed by UDP-sulfoquinovose synthase: SHK19_07625.
  Nitrite <=> Ammonia. Ammonia + 3 NAD+ + 2 H2O <=> Nitrite + 3 NADH + 3 H+ (R00787, EC 1.7.1.15, 1.7.1.4). Catalysed by nitrite reductase (NADH) large subunit: nirB (SHK19_00875); nitrite reductase (NADH) small subunit: nirD (SHK19_00880), nirD (SHK19_18170); nitrite reductase [NAD(P)H] large subunit: SHK19_00870.
  Nitrite <=> Ammonia. Ammonia + 3 NADP+ + 2 H2O <=> Nitrite + 3 NADPH + 3 H+ (R00789, EC 1.7.1.4). Catalysed by nitrite reductase [NAD(P)H] large subunit: SHK19_00870.
  Starch <=> D-Glucose 1-phosphate. Starch + Orthophosphate <=> Amylose + D-Glucose 1-phosphate (R02111, EC 2.4.1.1). Catalysed by glycogen phosphorylase: glgP (SHK19_07945); 4-alpha-glucanotransferase: malQ (SHK19_03540).
  Hexadecanoic acid <=> Palmitoyl-CoA. ATP + Hexadecanoic acid + CoA <=> AMP + Palmitoyl-CoA + Diphosphate (R01280, EC 6.2.1.3). Catalysed by long-chain-fatty-acid---CoA ligase: SHK19_01710, SHK19_08150, SHK19_13255, SHK19_13920.
  Ubiquinone + NADH + H+ => Ubiquinol + NAD+. Ubiquinone + NADH + H+ + 4 H+ <=> Ubiquinol + NAD+ + 4 H+ (R11945, EC 7.1.1.2). Catalysed by NADH-quinone oxidoreductase subunit A: SHK19_01910; NADH-quinone oxidoreductase subunit B: SHK19_01915; NADH-quinone oxidoreductase subunit C: SHK19_01920; NADH-quinone oxidoreductase subunit D: SHK19_01925; NADH-quinone oxidoreductase subunit E: nuoE (SHK19_01930); NADH-quinone oxidoreductase subunit F: nuoF (SHK19_01935); NADH-quinone oxidoreductase subunit G: SHK19_01940; NADH-quinone oxidoreductase subunit H: nuoH (SHK19_01945); NADH-quinone oxidoreductase subunit I: nuoI (SHK19_01950); NADH-quinone oxidoreductase subunit J: SHK19_01955; NADH-quinone oxidoreductase subunit K: nuoK (SHK19_01960); NADH-quinone oxidoreductase subunit L: nuoL (SHK19_01965); NADH-quinone oxidoreductase subunit M: SHK19_01970; NADH-quinone oxidoreductase subunit N: nuoN (SHK19_01975).
  D-Ribose 5-phosphate <=> 5-Phospho-alpha-D-ribose 1-diphosphate. ATP + D-Ribose 5-phosphate <=> AMP + 5-Phospho-alpha-D-ribose 1-diphosphate (R01049, EC 2.7.6.1). Catalysed by ribose-phosphate pyrophosphokinase: SHK19_18060.
  D-Ribose 5-phosphate + D-Glyceraldehyde 3-phosphate + L-Glutamine <=> Pyridoxal phosphate. D-Ribose 5-phosphate + D-Glyceraldehyde 3-phosphate + L-Glutamine <=> Pyridoxal phosphate + L-Glutamate + 3 H2O + Orthophosphate (R10089, EC 4.3.3.6). Catalysed by pyridoxal 5'-phosphate synthase pdxS subunit: pdxS (SHK19_10265); pyridoxal 5'-phosphate synthase pdxT subunit: pdxT (SHK19_10280).
  2-Oxoadipate <=> Glutaryl-CoA. 2-Oxoadipate + CoA + NAD+ <=> Glutaryl-CoA + CO2 + NADH + H+ (R01933, EC 1.2.1.-). Catalysed by dihydrolipoyl dehydrogenase: lpdA.
  Cadaverine <=> N-Hydroxycadaverine. Cadaverine + FADH2 + Oxygen <=> N-Hydroxycadaverine + FAD + H2O (R13598, EC 1.14.13.-). Catalysed by putrescine/cadaverine/1,3-diaminopropane N-hydroxylase: SHK19_00815.
  Malonyl-[acyl-carrier protein] + Hexadecanoyl-[acp] <=> 3-Oxostearoyl-[acp]. Hexadecanoyl-[acp] + Malonyl-[acyl-carrier protein] <=> 3-Oxostearoyl-[acp] + Acyl-carrier protein + CO2 (R07762, EC 2.3.1.179). Catalysed by 3-oxoacyl-[acyl-carrier-protein] synthase II: SHK19_08760.
  3-Oxostearoyl-[acp] <=> (3R)-3-Hydroxyoctadecanoyl-[acyl-carrier protein]. 3-Oxostearoyl-[acp] + NADPH + H+ <=> (3R)-3-Hydroxyoctadecanoyl-[acyl-carrier protein] + NADP+ (R07763, EC 1.1.1.100). Catalysed by 3-oxoacyl-[acyl-carrier protein] reductase: fabG, SHK19_11795, SHK19_12990, SHK19_18740.
  Retinol <=> Retinal. Retinol + NAD+ <=> Retinal + NADH + H+ (R02124, EC 1.1.1.1). Catalysed by alcohol dehydrogenase, propanol-preferring: SHK19_09460, SHK19_15645.
  CoA <=> Acyl-carrier protein. CoA + Apo-[acyl-carrier protein] <=> Adenosine 3',5'-bisphosphate + Acyl-carrier protein (R01625, EC 2.7.8.7). Catalysed by holo-[acyl-carrier protein] synthase: SHK19_17555.
  Hexadecanoyl-[acp] <=> Hexadecenoyl-[acyl-carrier protein]. Hexadecanoyl-[acp] + 2 Reduced ferredoxin + Oxygen + 2 H+ <=> Hexadecenoyl-[acyl-carrier protein] + 2 Oxidized ferredoxin + 2 H2O (R08161, EC 1.14.19.2). Catalysed by acyl-[acyl-carrier protein] desaturase: SHK19_15220.
  Acetoacetyl-CoA <=> Acetoacetate. Succinyl-CoA + Acetoacetate <=> Succinate + Acetoacetyl-CoA (R00410, EC 2.8.3.5). Catalysed by 3-oxoacid CoA-transferase subunit A: SHK19_11020; 3-oxoacid CoA-transferase subunit B: SHK19_11025.
  Acetoacetyl-CoA <=> (S)-3-Hydroxybutanoyl-CoA. (S)-3-Hydroxybutanoyl-CoA + NADP+ <=> Acetoacetyl-CoA + NADPH + H+ (R01976, EC 1.1.1.157). Catalysed by 3-hydroxybutyryl-CoA dehydrogenase: SHK19_04790, SHK19_04935, SHK19_14480.
  (S)-3-Hydroxybutanoyl-CoA <=> (R)-3-Hydroxybutanoyl-CoA (R03276, EC 5.1.2.3). Catalysed by 3-hydroxyacyl-CoA dehydrogenase / enoyl-CoA hydratase / 3-hydroxybutyryl-CoA epimerase: SHK19_00370.
  (R)-3-Hydroxybutanoyl-CoA <=> Poly-beta-hydroxybutyrate. n (R)-3-Hydroxybutanoyl-CoA <=> Poly-beta-hydroxybutyrate + n CoA (R04254, EC 2.3.1.304). Catalysed by poly[(R)-3-hydroxyalkanoate] polymerase subunit PhaC: SHK19_04025.
  Butanoyl-CoA <=> Crotonoyl-CoA. Butanoyl-CoA + NADP+ <=> Crotonoyl-CoA + NADPH + H+ (R09738, EC 1.3.1.86). Catalysed by crotonyl-CoA reductase: ccrA (SHK19_14415).
  3-Oxopropanoate <=> beta-Alanine. beta-Alanine + 2-Oxoglutarate <=> 3-Oxopropanoate + L-Glutamate (R00908, EC 2.6.1.19, 2.6.1.55). Catalysed by 4-aminobutyrate aminotransferase / (S)-3-amino-2-methylpropionate transaminase / 5-aminovalerate transaminase: gabT; taurine---2-oxoglutarate transaminase: SHK19_00425, SHK19_20985.
  Propanoyl-CoA <=> 2-Methylacetoacetyl-CoA. Propanoyl-CoA + Acetyl-CoA <=> CoA + 2-Methylacetoacetyl-CoA (R00927, EC 2.3.1.16). Catalysed by acetyl-CoA acyltransferase: SHK19_12340, SHK19_12415.
  Propanoyl-CoA <=> Enzyme N6-(S-propyldihydrolipoyl)lysine. Propanoyl-CoA + Enzyme N6-(dihydrolipoyl)lysine <=> CoA + Enzyme N6-(S-propyldihydrolipoyl)lysine (R10998, EC 2.3.1.168). Catalysed by 2-oxoisovalerate dehydrogenase E2 component (dihydrolipoyl transacylase): SHK19_04885, SHK19_19835.
  L-Glutamate <=> L-Glutamine. L-Glutamine + H2O <=> L-Glutamate + Ammonia (R00256, EC 3.5.1.2, 6.3.5.5). Catalysed by carbamoyl-phosphate synthase large subunit: carB; carbamoyl-phosphate synthase small subunit: carA; phosphoribosylformylglycinamidine synthase subunit PurQ / glutaminase: purQ.
  L-Glutamate <=> D-Glutamate (R00260, EC 5.1.1.3). Catalysed by glutamate racemase: murI (SHK19_05670).
  2-Oxoglutarate <=> L-Glutamate. 2 L-Glutamate + NADP+ <=> L-Glutamine + 2-Oxoglutarate + NADPH + H+ (R00114, EC 1.4.1.13). Catalysed by glutamate synthase (NADPH) large chain: gltB; glutamate synthase (NADPH) small chain: SHK19_13410.
  L-Glutamate <=> (S)-1-Pyrroline-5-carboxylate. (S)-1-Pyrroline-5-carboxylate + NAD+ + 2 H2O <=> L-Glutamate + NADH + H+ (R00707, EC 1.2.1.88). Catalysed by 1-pyrroline-5-carboxylate dehydrogenase: pruA.
  2-Oxoglutarate <=> L-Glutamate. L-Glutamate + NAD+ + H2O <=> 2-Oxoglutarate + Ammonia + NADH + H+ (R00243, EC 1.4.1.2). Catalysed by glutamate dehydrogenase: SHK19_06450.
  Glycine + 2-Oxoglutarate <=> Glyoxylate + L-Glutamate. Glycine + H2O + Oxygen <=> Glyoxylate + Ammonia + Hydrogen peroxide (R00366, EC 1.4.3.3). Catalysed by D-amino-acid oxidase: SHK19_14515.
  L-erythro-4-Hydroxyglutamate <=> L-1-Pyrroline-3-hydroxy-5-carboxylate. L-1-Pyrroline-3-hydroxy-5-carboxylate + NAD+ + 2 H2O <=> L-erythro-4-Hydroxyglutamate + NADH + H+ (R04444, EC 1.2.1.88). Catalysed by 1-pyrroline-5-carboxylate dehydrogenase: pruA.
  L-erythro-4-Hydroxyglutamate <=> L-1-Pyrroline-3-hydroxy-5-carboxylate. L-1-Pyrroline-3-hydroxy-5-carboxylate + NADP+ + 2 H2O <=> L-erythro-4-Hydroxyglutamate + NADPH + H+ (R04445, EC 1.2.1.88). Catalysed by 1-pyrroline-5-carboxylate dehydrogenase: pruA.
  L-erythro-4-Hydroxyglutamate <=> L-4-Hydroxyglutamate semialdehyde. L-erythro-4-Hydroxyglutamate + NADH + H+ <=> L-4-Hydroxyglutamate semialdehyde + NAD+ + H2O (R05051, EC 1.2.1.88). Catalysed by 1-pyrroline-5-carboxylate dehydrogenase: pruA.
  Glyoxylate <=> Glycolate. Glycolate + Acceptor <=> Glyoxylate + Reduced acceptor (R00476, EC 1.1.99.14). Catalysed by glycolate dehydrogenase FAD-linked subunit: SHK19_10455, SHK19_16400.
  Pyridoxine <=> Pyridoxine phosphate. ATP + Pyridoxine <=> ADP + Pyridoxine phosphate (R01909, EC 2.7.1.35). Catalysed by pyridoxine kinase: pdxY (SHK19_03980).
  Glycine <=> L-Threonine. L-Threonine <=> Glycine + Acetaldehyde (R00751, EC 4.1.2.48). Catalysed by threonine aldolase: SHK19_13810.
  Ammonia <=> Carbamoyl phosphate. ATP + Ammonia + HCO3- <=> ADP + Carbamoyl phosphate + H2O (R00150, EC 2.7.2.2). Catalysed by carbamate kinase: arcC (SHK19_10105).
  alpha-Aminopropiononitrile <=> Alanine. alpha-Aminopropiononitrile + 2 H2O <=> Alanine + Ammonia (R03542, EC 3.5.5.1). Catalysed by nitrilase: SHK19_09950.
  gamma-Amino-gamma-cyanobutanoate <=> Glutamate. gamma-Amino-gamma-cyanobutanoate + 2 H2O <=> Glutamate + Ammonia (R01887, EC 3.5.5.1). Catalysed by nitrilase: SHK19_09950.
  Acetate <=> Acetyl adenylate. ATP + Acetate <=> Diphosphate + Acetyl adenylate (R00316, EC 6.2.1.1). Catalysed by acetyl-CoA synthetase: acs.
  Acetyl adenylate <=> Acetyl-CoA. Acetyl adenylate + CoA <=> AMP + Acetyl-CoA (R00236, EC 6.2.1.1). Catalysed by acetyl-CoA synthetase: acs.
  Acetaldehyde <=> Acetate. Acetaldehyde + NAD+ + H2O <=> Acetate + NADH + H+ (R00710, EC 1.2.1.3). Catalysed by aldehyde dehydrogenase (NAD+): SHK19_09525, SHK19_12755, SHK19_15115, SHK19_16665, SHK19_17320.
  Acetyl phosphate <=> Acetate. Acetyl phosphate + H2O <=> Acetate + Orthophosphate (R00317, EC 3.6.1.7). Catalysed by acylphosphatase: SHK19_12655.
  Pyruvate <=> L-Cysteine. L-Cysteine + H2O <=> Hydrogen sulfide + Pyruvate + Ammonia (R00782, EC 4.4.1.13). Catalysed by cysteine-S-conjugate beta-lyase: SHK19_21225.
  L-Cystine <=> Thiocysteine. L-Cystine + H2O <=> Pyruvate + Ammonia + Thiocysteine (R02408, EC 4.4.1.13). Catalysed by cysteine-S-conjugate beta-lyase: SHK19_21225.
  D-Alanine <=> D-Alanyl-D-alanine. ATP + 2 D-Alanine <=> ADP + Orthophosphate + D-Alanyl-D-alanine (R01150, EC 6.3.2.4). Catalysed by D-alanine-D-alanine ligase: SHK19_01175, SHK19_07455.
  Pyruvate <=> Mercaptopyruvate. Mercaptopyruvate + Thioredoxin <=> Hydrogen sulfide + Pyruvate + Thioredoxin disulfide (R03105, EC 2.8.1.2). Catalysed by thiosulfate/3-mercaptopyruvate sulfurtransferase: SHK19_13195, SHK19_18665.
  L-Cysteine <=> D-Cysteine (R00903, EC 5.1.1.10). Catalysed by amino-acid racemase: SHK19_18240.
  L-Cysteine + [Enzyme]-cysteine <=> [Enzyme]-S-sulfanylcysteine. [Enzyme]-cysteine + L-Cysteine <=> [Enzyme]-S-sulfanylcysteine + L-Alanine (R07460, EC 2.8.1.7). Catalysed by cysteine desulfurase: SHK19_06655, SHK19_14075.
  Taurine <=> Sulfoacetaldehyde. Taurine + 2-Oxoglutarate <=> Sulfoacetaldehyde + L-Glutamate (R01684, EC 2.6.1.55). Catalysed by taurine---2-oxoglutarate transaminase: SHK19_00425, SHK19_20985.
  Phosphoenolpyruvate <=> Pyruvate. Nucleoside triphosphate + Pyruvate <=> NDP + Phosphoenolpyruvate (R02320, EC 2.7.1.40). Catalysed by pyruvate kinase: pyk.
  Phosphoenolpyruvate <=> Enolpyruvoyl-2-diphospho-5'-guanosine. Phosphoenolpyruvate + GTP <=> Enolpyruvoyl-2-diphospho-5'-guanosine + Diphosphate (R12646, EC 2.7.7.105). Catalysed by 2-phospho-L-lactate/phosphoenolpyruvate guanylyltransferase: cofC.
  Enolpyruvoyl-2-diphospho-5'-guanosine <=> Dehydro coenzyme F420-0. Enolpyruvoyl-2-diphospho-5'-guanosine + 7,8-Didemethyl-8-hydroxy-5-deazariboflavin <=> GMP + Dehydro coenzyme F420-0 (R12648, EC 2.7.8.28). Catalysed by LPPG:FO 2-phospho-L-lactate transferase: cofD.
  Dehydro coenzyme F420-0 <=> Coenzyme F420-0. Coenzyme F420-0 + FMN <=> Dehydro coenzyme F420-0 + Reduced FMN (R12720, EC 1.3.8.17). Catalysed by dehydro coenzyme F420 reductase / coenzyme F420-0:L-glutamate ligase / coenzyme F420-1:gamma-L-glutamate ligase: SHK19_16050.
  Oxaloacetate <=> L-Aspartate. L-Aspartate + H2O + Oxygen <=> Oxaloacetate + Ammonia + Hydrogen peroxide (R00357, EC 1.4.3.16). Catalysed by L-aspartate oxidase: SHK19_01545.
  2-Oxoglutarate <=> Succinyl-CoA. 2-Oxoglutarate + CoA + NAD+ <=> Succinyl-CoA + CO2 + NADH + H+ (R08549, EC 1.2.1.105). Catalysed by dihydrolipoyl dehydrogenase: lpdA; multifunctional 2-oxoglutarate metabolism enzyme: SHK19_14685.
  D-Glutamate <=> D-Glutamine. D-Glutamine + H2O <=> D-Glutamate + Ammonia (R01579, EC 3.5.1.2). Catalysed by phosphoribosylformylglycinamidine synthase subunit PurQ / glutaminase: purQ.
  L-Glutamine <=> D-Glutamine (R00579, EC 5.1.1.10). Catalysed by amino-acid racemase: SHK19_18240.
  Lanosterol <=> 4,4-Dimethyl-5alpha-cholesta-8,14,24-trien-3beta-ol. Lanosterol + 6 Reduced ferredoxin + 6 H+ + 3 Oxygen <=> 4,4-Dimethyl-5alpha-cholesta-8,14,24-trien-3beta-ol + Formate + 6 Oxidized ferredoxin + 4 H2O (R12323, EC 1.14.15.36). Catalysed by sterol 14alpha-demethylase: SHK19_12770.
  2-Methylpropanoyl-CoA <=> 2-Methylprop-2-enoyl-CoA. 2-Methylpropanoyl-CoA + Acceptor <=> 2-Methylprop-2-enoyl-CoA + Reduced acceptor (R02661, EC 1.3.8.5, 1.3.8.7). Catalysed by acyl-CoA dehydrogenase: SHK19_00475, SHK19_05460, SHK19_09445, SHK19_09490, SHK19_11645; short-chain 2-methylacyl-CoA dehydrogenase: SHK19_16340.
  2-Methylprop-2-enoyl-CoA <=> (S)-3-Hydroxyisobutyryl-CoA. 2-Methylprop-2-enoyl-CoA + H2O <=> (S)-3-Hydroxyisobutyryl-CoA (R04224, EC 4.2.1.17). Catalysed by enoyl-CoA hydratase: SHK19_07955, SHK19_12295, SHK19_15775; 3-hydroxyacyl-CoA dehydrogenase / enoyl-CoA hydratase / 3-hydroxybutyryl-CoA epimerase: SHK19_00370.
  (S)-Methylmalonate semialdehyde <=> Propanoyl-CoA. (S)-Methylmalonate semialdehyde + CoA + NAD+ <=> Propanoyl-CoA + CO2 + NADH + H+ (R00935, EC 1.2.1.27). Catalysed by malonate-semialdehyde dehydrogenase (acetylating) / methylmalonate-semialdehyde dehydrogenase: SHK19_00430.
  (S)-Methylmalonate semialdehyde <=> Methylmalonate. (S)-Methylmalonate semialdehyde + NAD+ + H2O <=> Methylmalonate + NADH + H+ (R03869, EC 1.2.1.3). Catalysed by aldehyde dehydrogenase (NAD+): SHK19_09525, SHK19_12755, SHK19_15115, SHK19_16665, SHK19_17320.
  (S)-Methylmalonate semialdehyde <=> L-3-Aminoisobutanoate. L-3-Aminoisobutanoate + 2-Oxoglutarate <=> (S)-Methylmalonate semialdehyde + L-Glutamate (R04188, EC 2.6.1.22). Catalysed by 4-aminobutyrate aminotransferase / (S)-3-amino-2-methylpropionate transaminase / 5-aminovalerate transaminase: gabT.
  2-Methylpropanoyl-CoA <=> [Dihydrolipoyllysine-residue (2-methylpropanoyl)transferase] S-(2-methylpropanoyl)dihydrolipoyllysine. 2-Methylpropanoyl-CoA + Enzyme N6-(dihydrolipoyl)lysine <=> CoA + [Dihydrolipoyllysine-residue (2-methylpropanoyl)transferase] S-(2-methylpropanoyl)dihydrolipoyllysine (R02662, EC 2.3.1.168). Catalysed by 2-oxoisovalerate dehydrogenase E2 component (dihydrolipoyl transacylase): SHK19_04885, SHK19_19835.
  D-Phenylalanine <=> Phenylpyruvate. D-Phenylalanine + H2O + Quinone <=> Phenylpyruvate + Ammonia + Hydroquinone (R01374, EC 1.4.5.1). Catalysed by D-amino-acid dehydrogenase: SHK19_02600.
  Phenylpyruvate <=> 2-Hydroxyphenylacetate. Phenylpyruvate + Oxygen <=> 2-Hydroxyphenylacetate + CO2 (R01372, EC 1.13.11.27). Catalysed by 4-hydroxyphenylpyruvate dioxygenase: hppD.
  2-Phenylacetamide <=> Phenylacetic acid. 2-Phenylacetamide + H2O <=> Phenylacetic acid + Ammonia (R02540, EC 3.5.1.4). Catalysed by amidase: SHK19_02160, SHK19_04810, SHK19_07070, SHK19_15275.
  Phenylacetic acid <=> Phenylacetaldehyde. Phenylacetaldehyde + NAD+ + H2O <=> Phenylacetic acid + NADH + H+ (R02536, EC 1.2.1.39). Catalysed by phenylacetaldehyde dehydrogenase: SHK19_15390.
  Maleylpyruvate <=> 3-Fumarylpyruvate (R03868, EC 5.2.1.4). Catalysed by maleylpyruvate isomerase: SHK19_12115.
  L-Phenylalanine <=> 2-Phenylacetamide. L-Phenylalanine + Oxygen <=> 2-Phenylacetamide + CO2 (R00698, EC 1.11.1.21). Catalysed by catalase-peroxidase: katG (SHK19_02935).
  L-Phenylalanine <=> Phenethylamine. L-Phenylalanine <=> Phenethylamine + CO2 (R00699, EC 4.1.1.28). Catalysed by aromatic-L-amino-acid/L-tryptophan decarboxylase: SHK19_14135.
  4-Hydroxyphenylacetaldehyde <=> 4-Hydroxyphenylacetate. 4-Hydroxyphenylacetaldehyde + NAD+ + H2O <=> 4-Hydroxyphenylacetate + NADH + H+ (R02695, EC 1.2.1.39). Catalysed by phenylacetaldehyde dehydrogenase: SHK19_15390.
  Mandelonitrile <=> Prunasin. Prunasin + H2O <=> Mandelonitrile + D-Glucose (R02558, EC 3.2.1.21). Catalysed by beta-glucosidase: SHK19_18275, SHK19_21230.
  Prunasin <=> Amygdalin. Prunasin + D-Glucose <=> Amygdalin + H2O (R02985, EC 3.2.1.21). Catalysed by beta-glucosidase: SHK19_18275, SHK19_21230.
  Isoquercitrin <=> Rutin. Rutin + H2O <=> Isoquercitrin + beta-L-Rhamnose (R13063, EC 3.2.1.40). Catalysed by alpha-L-rhamnosidase: SHK19_20200, SHK19_20205, SHK19_20210.
  Quercetin <=> Isoquercitrin. Isoquercitrin + H2O <=> Quercetin + beta-D-Glucose (R13065, EC 3.2.1.21). Catalysed by beta-glucosidase: SHK19_18275, SHK19_21230.
  4-Coumaryl alcohol <=> p-Hydroxyphenyl lignin (R04007, EC 1.11.1.21). Catalysed by catalase-peroxidase: katG.
  Coniferyl alcohol <=> Guaiacyl lignin (R02596, EC 1.11.1.21). Catalysed by catalase-peroxidase: katG.
  Sinapyl alcohol <=> Syringyl lignin (R03919, EC 1.11.1.21). Catalysed by catalase-peroxidase: katG.
  Itaconate <=> Itaconyl-CoA. ATP + Itaconate + CoA <=> ADP + Orthophosphate + Itaconyl-CoA (R02404, EC 6.2.1.5). Catalysed by succinyl-CoA synthetase alpha subunit: sucD; succinyl-CoA synthetase beta subunit: sucC.
  D-Fructose 6-phosphate <=> D-Fructose 1,6-bisphosphate. Diphosphate + D-Fructose 6-phosphate <=> Orthophosphate + D-Fructose 1,6-bisphosphate (R00764, EC 2.7.1.90). Catalysed by ATP-dependent phosphofructokinase / diphosphate-dependent phosphofructokinase: SHK19_13845.
  D-Ribulose 5-phosphate <=> D-Ribulose. ATP + D-Ribulose <=> ADP + D-Ribulose 5-phosphate (R01526, EC 2.7.1.16). Catalysed by L-ribulokinase: araB (SHK19_20675).
  GTP <=> Guanosine 3'-diphosphate 5'-triphosphate. ATP + GTP <=> AMP + Guanosine 3'-diphosphate 5'-triphosphate (R00429, EC 2.7.6.5). Catalysed by GTP diphosphokinase / guanosine-3',5'-bis(diphosphate) 3'-diphosphatase: SHK19_10325.
  Guanosine 3'-diphosphate 5'-triphosphate <=> Guanosine 3',5'-bis(diphosphate). Guanosine 3'-diphosphate 5'-triphosphate + H2O <=> Guanosine 3',5'-bis(diphosphate) + Orthophosphate (R03409, EC 3.6.1.11, 3.6.1.40). Catalysed by exopolyphosphatase / guanosine-5'-triphosphate,3'-diphosphate pyrophosphatase: SHK19_01610, SHK19_06220.
  Guanosine 3',5'-bis(diphosphate) <=> GDP. Guanosine 3',5'-bis(diphosphate) + H2O <=> GDP + Diphosphate (R00336, EC 3.1.7.2). Catalysed by GTP diphosphokinase / guanosine-3',5'-bis(diphosphate) 3'-diphosphatase: SHK19_10325.
  GDP <=> GTP. GTP + Pyruvate <=> GDP + Phosphoenolpyruvate (R00430, EC 2.7.1.40). Catalysed by pyruvate kinase: pyk.
  GTP <=> 3',5'-Cyclic GMP. GTP <=> 3',5'-Cyclic GMP + Diphosphate (R00434, EC 4.6.1.1). Catalysed by adenylate cyclase: SHK19_08175, SHK19_16275, SHK19_20935.
  Guanine <=> GMP. GMP + Diphosphate <=> Guanine + 5-Phospho-alpha-D-ribose 1-diphosphate (R01229, EC 2.4.2.8). Catalysed by hypoxanthine phosphoribosyltransferase: hpt (SHK19_01465).
  Xanthine <=> Xanthosine 5'-phosphate. Xanthosine 5'-phosphate + Diphosphate <=> Xanthine + 5-Phospho-alpha-D-ribose 1-diphosphate (R02142, EC 2.4.2.8). Catalysed by hypoxanthine phosphoribosyltransferase: hpt.
  Xanthosine 5'-phosphate <=> Xanthosine. Xanthosine 5'-phosphate + H2O <=> Xanthosine + Orthophosphate (R02719, EC 3.1.3.5). Catalysed by 5'-nucleotidase: SHK19_20940.
  Xanthosine <=> Xanthine. Xanthosine + Orthophosphate <=> Xanthine + alpha-D-Ribose 1-phosphate (R02297, EC 2.4.2.1). Catalysed by purine-nucleoside phosphorylase: SHK19_16610.
  dGTP <=> dGMP. dGTP + H2O <=> dGMP + Diphosphate (R01855, EC 3.6.1.-). Catalysed by XTP/dITP diphosphohydrolase: rdgB (SHK19_05710).
  dGTP <=> Deoxyguanosine. dGTP + H2O <=> Deoxyguanosine + Triphosphate (R01856, EC 3.1.5.1). Catalysed by dGTPase: SHK19_08450.
  Deoxyguanosine <=> dGMP. dGMP + H2O <=> Deoxyguanosine + Orthophosphate (R01968, EC 3.1.3.5). Catalysed by 5'-nucleotidase: SHK19_20940.
  Deoxyguanosine <=> Guanine. Deoxyguanosine + Orthophosphate <=> Guanine + 2-Deoxy-D-ribose 1-phosphate (R01969, EC 2.4.2.1). Catalysed by purine-nucleoside phosphorylase: SHK19_16610.
  Dihydrofolate <=> Folate. Dihydrofolate + NAD+ <=> Folate + NADH + H+ (R02235, EC 1.5.1.3). Catalysed by dihydrofolate reductase: SHK19_09665.
  Folate <=> Tetrahydrofolate. Tetrahydrofolate + 2 NAD+ <=> Folate + 2 NADH + 2 H+ (R00937, EC 1.5.1.3). Catalysed by dihydrofolate reductase: SHK19_09665.
  Tetrahydrofolate <=> 10-Formyltetrahydrofolate. 10-Formyltetrahydrofolate + H2O <=> Formate + Tetrahydrofolate (R00944, EC 3.5.1.10). Catalysed by formyltetrahydrofolate deformylase: purU (SHK19_05035).
  Folinic acid <=> 5,10-Methenyltetrahydrofolate. ATP + Folinic acid + H+ <=> ADP + Orthophosphate + 5,10-Methenyltetrahydrofolate (R02301, EC 6.3.3.2). Catalysed by 5-formyltetrahydrofolate cyclo-ligase: SHK19_02700.
  Tetrahydrofolate <=> 10-Formyltetrahydrofolate. L-Methionyl-tRNA + 10-Formyltetrahydrofolate <=> Tetrahydrofolate + N-Formylmethionyl-tRNA (R03940, EC 2.1.2.9). Catalysed by methionyl-tRNA formyltransferase: fmt (SHK19_10550).
  Tetrahydrofolate <=> 5,10-Methenyltetrahydrofolate. 5'-Phosphoribosylglycinamide + 5,10-Methenyltetrahydrofolate + H2O <=> 5'-Phosphoribosyl-N-formylglycinamide + Tetrahydrofolate (R04326, EC 2.1.2.2). Catalysed by phosphoribosylglycinamide formyltransferase 1: purN.
  Folate <=> Tetrahydrofolate. Tetrahydrofolate + 2 NADP+ <=> Folate + 2 NADPH + 2 H+ (R00940, EC 1.5.1.3). Catalysed by dihydrofolate reductase: SHK19_09665.
  Dihydrofolate <=> Folate. Dihydrofolate + NADP+ <=> Folate + NADPH + H+ (R02236, EC 1.5.1.3). Catalysed by dihydrofolate reductase: SHK19_09665.
  Thiosulfate <=> Sulfite. Thiosulfate + Cyanide ion <=> Sulfite + Thiocyanate (R01931, EC 2.8.1.1). Catalysed by thiosulfate/3-mercaptopyruvate sulfurtransferase: SHK19_13195, SHK19_18665.
  Adenylyl sulfate <=> P1,P4-Bis(5'-adenosyl)tetraphosphate. Adenylyl sulfate + ATP <=> Sulfate + P1,P4-Bis(5'-adenosyl)tetraphosphate (R01618, EC 2.7.7.53). Catalysed by ATP adenylyltransferase: SHK19_10255.
  AMP <=> Adenosine. ATP + Adenosine <=> ADP + AMP (R00185, EC 2.7.1.20). Catalysed by adenosine kinase: SHK19_14085.
  Adenosine <=> Adenine. Adenosine + Orthophosphate <=> Adenine + alpha-D-Ribose 1-phosphate (R01561, EC 2.4.2.1). Catalysed by purine-nucleoside phosphorylase: SHK19_16610; purine-nucleoside/S-methyl-5'-thioadenosine phosphorylase / adenosine deaminase: SHK19_13645.
  AMP <=> Adenine. AMP + Diphosphate <=> Adenine + 5-Phospho-alpha-D-ribose 1-diphosphate (R00190, EC 2.4.2.7). Catalysed by adenine phosphoribosyltransferase: SHK19_10320.
  P1,P4-Bis(5'-adenosyl)tetraphosphate <=> ADP. ADP + ATP <=> Orthophosphate + P1,P4-Bis(5'-adenosyl)tetraphosphate (R00126, EC 2.7.7.53). Catalysed by ATP adenylyltransferase: SHK19_10255.
  ATP <=> 3',5'-Cyclic AMP. ATP <=> 3',5'-Cyclic AMP + Diphosphate (R00089, EC 4.6.1.1). Catalysed by adenylate cyclase: SHK19_08175, SHK19_16275, SHK19_20935.
  3',5'-Cyclic AMP <=> AMP. 3',5'-Cyclic AMP + H2O <=> AMP (R00191, EC 3.1.4.53). Catalysed by 3',5'-cyclic-AMP phosphodiesterase: SHK19_06770.
  dATP <=> dADP. dATP + Pyruvate <=> dADP + Phosphoenolpyruvate (R01138, EC 2.7.1.40). Catalysed by pyruvate kinase: pyk.
  dADP <=> dAMP. ATP + dAMP <=> ADP + dADP (R01547, EC 2.7.4.3). Catalysed by adenylate kinase: SHK19_04285.
  dAMP <=> Deoxyadenosine. dAMP + H2O <=> Deoxyadenosine + Orthophosphate (R02088, EC 3.1.3.5). Catalysed by 5'-nucleotidase: SHK19_20940.
  Deoxyadenosine <=> Deoxyinosine. Deoxyadenosine + H2O <=> Deoxyinosine + Ammonia (R02556, EC 3.5.4.4). Catalysed by adenosine deaminase: SHK19_02220, SHK19_16690.
  Deoxyadenosine <=> Adenine. Deoxyadenosine + Orthophosphate <=> Adenine + 2-Deoxy-D-ribose 1-phosphate (R02557, EC 2.4.2.1). Catalysed by purine-nucleoside phosphorylase: SHK19_16610.
  Dimethyl sulfone <=> Methanesulfonic acid. Dimethyl sulfone + 2 Reduced FMN + 2 Oxygen <=> Methanesulfonic acid + Formaldehyde + 2 FMN + 2 H2O (R10203, EC 1.14.14.35). Catalysed by dimethylsulfone monooxygenase: sfnG (SHK19_07415).
  Methanesulfonic acid <=> Sulfite. Methanesulfonic acid + Reduced FMN + Oxygen <=> FMN + Sulfite + H2O + Formaldehyde (R10206, EC 1.14.14.34, 1.14.14.5). Catalysed by FMN reductase: SHK19_07400, SHK19_11690; alkanesulfonate monooxygenase: SHK19_07405.
  Cob(I)yrinate a,c diamide <=> Adenosyl cobyrinate a,c diamide. Cob(I)yrinate a,c diamide + ATP <=> Adenosyl cobyrinate a,c diamide + Triphosphate (R05220, EC 2.5.1.17). Catalysed by cob(I)alamin adenosyltransferase: SHK19_14545.
